A KEGG organism pathway
Organism: Runella sp. SP2 (Prokaryotes > Bacteria > Bacteroidota > Runella)
Projected from a reference pathway through KEGG orthologs, so not all of it need apply to this organism.

[Reaction sequence 1]
(1) Pyruvate => (S)-2-Acetolactate. (S)-2-Acetolactate + CO2 <=> 2 Pyruvate (R00226, EC 2.2.1.6). Catalysed by acetolactate synthase I/II/III large subunit: ilvB (DTQ70_28590); acetolactate synthase I/III small subunit: ilvN (DTQ70_28585).
(2) (S)-2-Acetolactate <=> 3-Hydroxy-3-methyl-2-oxobutanoic acid (R05071, EC 1.1.1.86). Catalysed by ketol-acid reductoisomerase: ilvC (DTQ70_28570).
(3) 3-Hydroxy-3-methyl-2-oxobutanoic acid => (R)-2,3-Dihydroxy-3-methylbutanoate. (R)-2,3-Dihydroxy-3-methylbutanoate + NADP+ <=> 3-Hydroxy-3-methyl-2-oxobutanoic acid + NADPH + H+ (R04440, EC 1.1.1.86). Catalysed by ketol-acid reductoisomerase: ilvC.
* Alternative to steps 2-3: (S)-2-Acetolactate => (R)-2,3-Dihydroxy-3-methylbutanoate. (R)-2,3-Dihydroxy-3-methylbutanoate + NADP+ <=> (S)-2-Acetolactate + NADPH + H+ (R04439, EC 1.1.1.86). Catalysed by ketol-acid reductoisomerase: ilvC.
(4) (R)-2,3-Dihydroxy-3-methylbutanoate => 3-Methyl-2-oxobutanoic acid. (R)-2,3-Dihydroxy-3-methylbutanoate <=> 3-Methyl-2-oxobutanoic acid + H2O (R04441, EC 4.2.1.9). Catalysed by dihydroxy-acid dehydratase: ilvD (DTQ70_28605).
(5) 3-Methyl-2-oxobutanoic acid <=> L-Valine. L-Valine + 2-Oxoglutarate <=> 3-Methyl-2-oxobutanoic acid + L-Glutamate (R01214, EC 2.6.1.42). Catalysed by branched-chain amino acid aminotransferase: DTQ70_24200, DTQ70_29550.
(6) New starting compound: 2-Oxobutanoate => (S)-2-Aceto-2-hydroxybutanoate. Pyruvate + 2-Oxobutanoate <=> (S)-2-Aceto-2-hydroxybutanoate + CO2 (R08648, EC 2.2.1.6). Catalysed by acetolactate synthase I/II/III large subunit: ilvB; acetolactate synthase I/III small subunit: ilvN.
(7) (S)-2-Aceto-2-hydroxybutanoate <=> (R)-3-Hydroxy-3-methyl-2-oxopentanoate (R05069, EC 1.1.1.86). Catalysed by ketol-acid reductoisomerase: ilvC.
(8) (R)-3-Hydroxy-3-methyl-2-oxopentanoate => (R)-2,3-Dihydroxy-3-methylpentanoate. (R)-2,3-Dihydroxy-3-methylpentanoate + NADP+ <=> (R)-3-Hydroxy-3-methyl-2-oxopentanoate + NADPH + H+ (R05068, EC 1.1.1.86). Catalysed by ketol-acid reductoisomerase: ilvC.
(9) (R)-2,3-Dihydroxy-3-methylpentanoate => (S)-3-Methyl-2-oxopentanoic acid. (R)-2,3-Dihydroxy-3-methylpentanoate <=> (S)-3-Methyl-2-oxopentanoic acid + H2O (R05070, EC 4.2.1.9). Catalysed by dihydroxy-acid dehydratase: ilvD.
(10) (S)-3-Methyl-2-oxopentanoic acid <=> L-Isoleucine. L-Isoleucine + 2-Oxoglutarate <=> (S)-3-Methyl-2-oxopentanoic acid + L-Glutamate (R02199, EC 2.6.1.42). Catalysed by branched-chain amino acid aminotransferase: DTQ70_24200, DTQ70_29550.

[Reaction sequence 2]
(1) Oxaloacetate + Acetyl-CoA => Citrate. Citrate + CoA <=> Acetyl-CoA + H2O + Oxaloacetate (R00351, EC 2.3.3.1). Catalysed by citrate synthase: DTQ70_04590.
(2) Citrate => Isocitrate. Citrate <=> cis-Aconitate + H2O (R01325, EC 4.2.1.3). Catalysed by aconitate hydratase: DTQ70_11590. Then: Isocitrate <=> cis-Aconitate + H2O (R01900, EC 4.2.1.3). Catalysed by aconitate hydratase: DTQ70_11590. Alternatively: Citrate <=> Isocitrate (R01324, EC 4.2.1.3). Catalysed by aconitate hydratase: DTQ70_11590.
(3) Isocitrate => 2-Oxoglutarate. Isocitrate + NADP+ <=> Oxalosuccinate + NADPH + H+ (R01899, EC 1.1.1.42). Catalysed by isocitrate dehydrogenase: DTQ70_19640, DTQ70_19930. Then: Oxalosuccinate <=> 2-Oxoglutarate + CO2 (R00268, EC 1.1.1.42). Catalysed by isocitrate dehydrogenase: DTQ70_19640, DTQ70_19930. Alternatively: Isocitrate + NADP+ <=> 2-Oxoglutarate + CO2 + NADPH + H+ (R00267, EC 1.1.1.42). Catalysed by isocitrate dehydrogenase: DTQ70_19640, DTQ70_19930.

[Reaction sequence 3]
(1) L-Glutamate => N-Acetyl-L-glutamate. Acetyl-CoA + L-Glutamate <=> CoA + N-Acetyl-L-glutamate (R00259, EC 2.3.1.1). Catalysed by amino-acid N-acetyltransferase: DTQ70_05315.
(2) N-Acetyl-L-glutamate => N-Acetyl-L-glutamate 5-phosphate. ATP + N-Acetyl-L-glutamate <=> ADP + N-Acetyl-L-glutamate 5-phosphate (R02649, EC 2.7.2.8). Catalysed by acetylglutamate kinase: argB (DTQ70_28105).
(3) N-Acetyl-L-glutamate 5-phosphate => N-Acetyl-L-glutamate 5-semialdehyde. N-Acetyl-L-glutamate 5-semialdehyde + Orthophosphate + NADP+ <=> N-Acetyl-L-glutamate 5-phosphate + NADPH + H+ (R03443, EC 1.2.1.38). Catalysed by N-acetyl-gamma-glutamyl-phosphate reductase: DTQ70_05765.
(4) N-Acetyl-L-glutamate 5-semialdehyde => N-Acetylornithine. N-Acetylornithine + 2-Oxoglutarate <=> N-Acetyl-L-glutamate 5-semialdehyde + L-Glutamate (R02283, EC 2.6.1.11). Catalysed by acetylornithine/N-succinyldiaminopimelate aminotransferase: DTQ70_20215.
(5) N-Acetylornithine => L-Ornithine. N-Acetylornithine + H2O <=> Acetate + L-Ornithine (R00669, EC 3.5.1.16). Catalysed by acetylornithine deacetylase: DTQ70_27360.

[Reaction sequence 4]
(1) Pyruvate => (R)-2-Methylmalate. Acetyl-CoA + Pyruvate + H2O <=> (R)-2-Methylmalate + CoA (R07399, EC 2.3.3.21). Catalysed by (R)-citramalate synthase: DTQ70_28530.
(2) (R)-2-Methylmalate => 2-Methylmaleate. (R)-2-Methylmalate <=> 2-Methylmaleate + H2O (R03896, EC 4.2.1.35). Catalysed by 3-isopropylmalate/(R)-2-methylmalate dehydratase large subunit: leuC (DTQ70_28540); 3-isopropylmalate/(R)-2-methylmalate dehydratase small subunit: leuD (DTQ70_28535).
(3) 2-Methylmaleate => D-erythro-3-Methylmalate. 2-Methylmaleate + H2O <=> D-erythro-3-Methylmalate (R03898, EC 4.2.1.35). Catalysed by 3-isopropylmalate/(R)-2-methylmalate dehydratase large subunit: leuC; 3-isopropylmalate/(R)-2-methylmalate dehydratase small subunit: leuD.
(4) D-erythro-3-Methylmalate => 2-Oxobutanoate. 2-Oxobutanoate + CO2 + NADH + H+ <=> D-erythro-3-Methylmalate + NAD+ (R00994, EC 1.1.1.85). Catalysed by 3-isopropylmalate dehydrogenase: leuB (DTQ70_28520).

[Reaction sequence 5]
(1) 3-Methyl-2-oxobutanoic acid + Acetyl-CoA => alpha-Isopropylmalate. alpha-Isopropylmalate + CoA <=> Acetyl-CoA + 3-Methyl-2-oxobutanoic acid + H2O (R01213, EC 2.3.3.13). Catalysed by 2-isopropylmalate synthase: DTQ70_29685.
(2) alpha-Isopropylmalate => (2R,3S)-3-Isopropylmalate. alpha-Isopropylmalate <=> 2-Isopropylmaleate + H2O (R03968, EC 4.2.1.33). Catalysed by 3-isopropylmalate/(R)-2-methylmalate dehydratase large subunit: leuC; 3-isopropylmalate/(R)-2-methylmalate dehydratase small subunit: leuD. Then: (2R,3S)-3-Isopropylmalate <=> 2-Isopropylmaleate + H2O (R04001, EC 4.2.1.33). Catalysed by 3-isopropylmalate/(R)-2-methylmalate dehydratase large subunit: leuC; 3-isopropylmalate/(R)-2-methylmalate dehydratase small subunit: leuD.
(3) (2R,3S)-3-Isopropylmalate => 4-Methyl-2-oxopentanoate. (2R,3S)-3-Isopropylmalate + NAD+ <=> (2S)-2-Isopropyl-3-oxosuccinate + NADH + H+ (R04426, EC 1.1.1.85). Catalysed by 3-isopropylmalate dehydrogenase: leuB. Then: 4-Methyl-2-oxopentanoate + CO2 <=> (2S)-2-Isopropyl-3-oxosuccinate (R01652). Non-enzymatic.

[Further reactions]
* L-Aspartate => 4-Phospho-L-aspartate. ATP + L-Aspartate <=> ADP + 4-Phospho-L-aspartate (R00480, EC 2.7.2.4). Catalysed by aspartate kinase: DTQ70_26805.
* 4-Phospho-L-aspartate => L-Aspartate 4-semialdehyde. L-Aspartate 4-semialdehyde + Orthophosphate + NADP+ <=> 4-Phospho-L-aspartate + NADPH + H+ (R02291, EC 1.2.1.11). Catalysed by aspartate-semialdehyde dehydrogenase: DTQ70_16875.
* 2-Oxoglutarate <=> L-Glutamate. L-Alanine + 2-Oxoglutarate <=> Pyruvate + L-Glutamate (R00258, EC 2.6.1.2). Catalysed by alanine-synthesizing transaminase: DTQ70_09875.
* Links 2-Oxoglutarate + L-Phenylalanine and L-Glutamate + Phenylpyruvate. L-Phenylalanine + 2-Oxoglutarate <=> Phenylpyruvate + L-Glutamate (R00694, EC 2.6.1.1). Catalysed by aspartate aminotransferase: DTQ70_05525.
* Links 2-Oxoglutarate + L-Tyrosine and L-Glutamate + 3-(4-Hydroxyphenyl)pyruvate. L-Tyrosine + 2-Oxoglutarate <=> 3-(4-Hydroxyphenyl)pyruvate + L-Glutamate (R00734, EC 2.6.1.1). Catalysed by aspartate aminotransferase: DTQ70_05525.
* 2-Oxoglutarate => Succinyl-CoA. 2 Reduced ferredoxin + Succinyl-CoA + CO2 + 2 H+ <=> 2 Oxidized ferredoxin + 2-Oxoglutarate + CoA (R01197, EC 1.2.7.11, 1.2.7.3). Catalysed by 2-oxoglutarate/2-oxoacid ferredoxin oxidoreductase subunit alpha: DTQ70_06195; 2-oxoglutarate/2-oxoacid ferredoxin oxidoreductase subunit beta: DTQ70_06200.
* 2-Oxoglutarate => Succinyl-CoA. 2-Oxoglutarate + CoA + NAD+ <=> Succinyl-CoA + CO2 + NADH + H+ (R08549, EC 1.2.1.105). Catalysed by 2-oxoglutarate dehydrogenase E1 component: DTQ70_18805; dihydrolipoyl dehydrogenase: lpdA (DTQ70_18795), lpdA (DTQ70_26070); 2-oxoglutarate dehydrogenase E2 component (dihydrolipoamide succinyltransferase): DTQ70_07530, DTQ70_18800.
* 2-Oxoadipate => Glutaryl-CoA. 2-Oxoadipate + CoA + NAD+ <=> Glutaryl-CoA + CO2 + NADH + H+ (R01933, EC 1.2.1.-). Catalysed by dihydrolipoyl dehydrogenase: lpdA; 2-oxoglutarate dehydrogenase E2 component (dihydrolipoamide succinyltransferase): DTQ70_07530, DTQ70_18800.
* Pyruvate => Acetyl-CoA. Pyruvate + CoA + NAD+ <=> Acetyl-CoA + CO2 + NADH + H+ (R00209, EC 1.2.1.104). Catalysed by pyruvate dehydrogenase E1 component subunit alpha: pdhA (DTQ70_02130); pyruvate dehydrogenase E1 component subunit beta: DTQ70_27455; dihydrolipoyl dehydrogenase: lpdA; pyruvate dehydrogenase E2 component (dihydrolipoyllysine-residue acetyltransferase): DTQ70_00505.
* Pyruvate => Acetyl-CoA. 2 Reduced ferredoxin + Acetyl-CoA + CO2 + 2 H+ <=> 2 Oxidized ferredoxin + Pyruvate + CoA (R01196, EC 1.2.7.11). Catalysed by 2-oxoglutarate/2-oxoacid ferredoxin oxidoreductase subunit alpha: DTQ70_06195; 2-oxoglutarate/2-oxoacid ferredoxin oxidoreductase subunit beta: DTQ70_06200.
* 3-Methyl-2-oxobutanoic acid => 2-Methylpropanoyl-CoA. 3-Methyl-2-oxobutanoic acid + CoA + NAD+ <=> 2-Methylpropanoyl-CoA + CO2 + NADH + H+ (R01210, EC 1.2.1.25). Catalysed by dihydrolipoyl dehydrogenase: lpdA.
* 2-Oxobutanoate <=> (S)-2-Aminobutanoate. (S)-2-Aminobutanoate + 2-Oxoglutarate <=> 2-Oxobutanoate + L-Glutamate (R10991, EC 2.6.1.42). Catalysed by branched-chain amino acid aminotransferase: DTQ70_24200, DTQ70_29550.
* (S)-3-Methyl-2-oxopentanoic acid => (S)-2-Methylbutanoyl-CoA. (S)-3-Methyl-2-oxopentanoic acid + CoA + NAD+ <=> (S)-2-Methylbutanoyl-CoA + CO2 + NADH + H+ (R03171, EC 1.2.1.25). Catalysed by dihydrolipoyl dehydrogenase: lpdA.
* Oxaloacetate <=> L-Aspartate. L-Aspartate + 2-Oxoglutarate <=> Oxaloacetate + L-Glutamate (R00355, EC 2.6.1.1). Catalysed by aspartate aminotransferase: DTQ70_05525.
* alpha-Isopropylmalate => (2R,3S)-3-Isopropylmalate. (2R,3S)-3-Isopropylmalate <=> alpha-Isopropylmalate (R10170, EC 4.2.1.33). Catalysed by 3-isopropylmalate/(R)-2-methylmalate dehydratase large subunit: leuC; 3-isopropylmalate/(R)-2-methylmalate dehydratase small subunit: leuD.
* (2R,3S)-3-Isopropylmalate => 4-Methyl-2-oxopentanoate. (2R,3S)-3-Isopropylmalate + NAD+ <=> 4-Methyl-2-oxopentanoate + CO2 + NADH + H+ (R10052, EC 1.1.1.85). Catalysed by 3-isopropylmalate dehydrogenase: leuB.
* 4-Methyl-2-oxopentanoate <=> L-Leucine. L-Leucine + 2-Oxoglutarate <=> 4-Methyl-2-oxopentanoate + L-Glutamate (R01090, EC 2.6.1.42). Catalysed by branched-chain amino acid aminotransferase: DTQ70_24200, DTQ70_29550.
* 4-Methyl-2-oxopentanoate => 3-Methylbutanoyl-CoA. 4-Methyl-2-oxopentanoate + CoA + NAD+ <=> 3-Methylbutanoyl-CoA + CO2 + NADH + H+ (R01651, EC 1.2.1.25). Catalysed by dihydrolipoyl dehydrogenase: lpdA.
* 2-(2'-Methylthio)ethylmalic acid <=> 3-(2'-Methylthio)ethylmalic acid (R08620, EC 4.2.1.170). Catalysed by 3-isopropylmalate/(R)-2-methylmalate dehydratase large subunit: leuC.
* Links 2-Oxo-5-methylthiopentanoic acid and Homomethionine. 2-Oxo-5-methylthiopentanoic acid + L-Amino acid <=> Homomethionine + 2-Oxo acid (R08622, EC 2.6.1.-). Catalysed by branched-chain amino acid aminotransferase: DTQ70_24200, DTQ70_29550.
* 2-(3'-Methylthio)propylmalic acid <=> 3-(3'-Methylthio)propylmalic acid (R08624, EC 4.2.1.170). Catalysed by 3-isopropylmalate/(R)-2-methylmalate dehydratase large subunit: leuC.
* Links 2-Oxo-6-methylthiohexanoic acid and Dihomomethionine. 2-Oxo-6-methylthiohexanoic acid + L-Amino acid <=> Dihomomethionine + 2-Oxo acid (R08626, EC 2.6.1.-). Catalysed by branched-chain amino acid aminotransferase: DTQ70_24200, DTQ70_29550.
* 2-(4'-Methylthio)butylmalic acid <=> 3-(4'-Methylthio)butylmalic acid (R08628, EC 4.2.1.170). Catalysed by 3-isopropylmalate/(R)-2-methylmalate dehydratase large subunit: leuC.
* 2-(5'-Methylthio)pentylmalic acid <=> 3-(5'-Methylthio)pentylmalic acid (R08634, EC 4.2.1.170). Catalysed by 3-isopropylmalate/(R)-2-methylmalate dehydratase large subunit: leuC.
* 2-(6'-Methylthio)hexylmalic acid <=> 3-(6'-Methylthio)hexylmalic acid (R08641, EC 4.2.1.170). Catalysed by 3-isopropylmalate/(R)-2-methylmalate dehydratase large subunit: leuC.
* 2-(7'-Methylthio)heptylmalic acid <=> 3-(7'-Methylthio)heptylmalic acid (R08645, EC 4.2.1.170). Catalysed by 3-isopropylmalate/(R)-2-methylmalate dehydratase large subunit: leuC.

This pathway is 2-Oxocarboxylic acid metabolism - Runella sp. SP2.
KEGG pathway rup01210
Class: Pathway map

[Modules complete in this genome]
* Valine/isoleucine biosynthesis, pyruvate => valine / 2-oxobutanoate => isoleucine (M00019)
* Ornithine biosynthesis, glutamate => ornithine (M00028)
* Citrate cycle, first carbon oxidation, oxaloacetate => 2-oxoglutarate (M00010)
* Citrate cycle, second carbon oxidation, 2-oxoglutarate => oxaloacetate (M00011)
* Isoleucine biosynthesis, pyruvate => 2-oxobutanoate (M00535)
* Leucine biosynthesis, 2-oxoisovalerate => 2-oxoisocaproate (M00432)
* Pyruvate oxidation, pyruvate => acetyl-CoA (M00307)
